Pantothenate and CoA biosynthesis in Streptococcus sp. FDAARGOS_522
Subsystem of 2420310.3 (emmamglass/Bacterial_Pathogens_GENRE_Database), a genome-scale metabolic model of Streptococcus sp. FDAARGOS_522. It holds 10 reactions and 9 genes.
The model file names no subsystems; reactions are grouped by the subsystem or pathway that their identifiers have in BiGG, VMH, KEGG or MetaCyc, so a group may be only a fragment of its pathway.
The model names genes by KEGG entries, such as sag:SAG0951. These are probably homologs, not this organism's own genes.

reaction | equation | compartment | EC | gene rule | PMID
rxn02128_c: ATP:pantothenate 4'-phosphotransferase | Pantetheine + ATP <=> Phosphopantetheine + ADP + H+ | cytosol | 2.7.1.33, 2.7.1.34 | sag:SAG0951 | -
rxn32643_c: Pantetheine-Phosphate Adenylyltransferase | Phosphopantetheine + ATP => Dephospho-CoA + PPi | cytosol | 2.7.7.3 | san:gbs0501 | -
rxn33067_c: Dephospho-Coa Kinase | ATP + Dephospho-CoA => ADP + CoA + H+ | cytosol | 2.7.1.24 | amyb:BKN51_18170 or sagn:W903_1500 | -
rxn12510_c: ATP:pantothenate 4'-phosphotransferase | PAN + ATP <=> 4-phosphopantothenate + ADP + H+ | cytosol | 2.7.1.33 | sag:SAG0951 | -
rxn09177_c: (R)-4'-Phosphopantothenate:L-Cysteine Ligase | 4-phosphopantothenate + CTP + L-Cysteine => PPi + CMP + 2 H+ + (R)-4'-Phosphopantothenoyl-L-cysteine | cytosol | 6.3.2.5 | sage:EN72_05940 | -
rxn02341_c: N-[(R)-4'-Phosphopantothenoyl]-L-cysteine carboxy-lyase | (R)-4'-Phosphopantothenoyl-L-cysteine + H+ => CO2 + Phosphopantetheine | cytosol | 4.1.1.36 | sag:SAG1064 | -
rxn03047_c: ATP:pantothenate 4'-phosphotransferase | N-Pantothenoylcysteine + ATP <=> ADP + H+ + (R)-4'-Phosphopantothenoyl-L-cysteine | cytosol | 2.7.1.33 | sag:SAG0951 | -
rxn06023_c: CoA:apo-[acyl-carrier-protein] pantetheinephosphotransferase | apo-ACP + CoA <=> Adenosine 3-5-bisphosphate + ACP | cytosol | 2.7.8.-, 2.7.8.7 | sag:SAG1685 | -
rxn37906_c: (R)-Pantoate:NADP+ 2-oxidoreductase | Pantoate + NADP <=> 2-Dehydropantoate + NADPH + H+ | cytosol | 1.1.1.169 | sag:SAG1351 | -
rxn33164_c: Acetolactate Synthase | 2 Pyruvate + H+ => ALCTT + CO2 | cytosol | 2.2.1.6 | sag:SAG1192 | -

Genes: san:gbs0501, sag:SAG1064, amyb:BKN51_18170, sagn:W903_1500, sag:SAG0951, sag:SAG1685, sage:EN72_05940, sag:SAG1351, sag:SAG1192